# De Novo Triacylglycerol Biosynthesis TG(22:4(7Z,10Z,13Z,16Z)/16:1(9Z)/22:5(7Z,10Z,13Z,16Z,19Z)) (SMP0025289, PW026164)

Organism: Homo sapiens
Category: Metabolite Pathway / Metabolic

## Steps
1. NADH + Dihydroxyacetone phosphate + Hydrogen Ion => NAD + Glycerol 3-phosphate; catalyst: Glycerol-3-phosphate dehydrogenase [NAD(+)], cytoplasmic (GPD1)
2. Glycerol 3-phosphate + Adrenoyl-CoA => Coenzyme A + LPA(22:4(7Z,10Z,13Z,16Z)/0:0); catalyst: Glycerol-3-phosphate acyltransferase 1, mitochondrial (GPAM)
3. LPA(22:4(7Z,10Z,13Z,16Z)/0:0) + Palmitoleyl-CoA => Coenzyme A + PA(22:4(7Z,10Z,13Z,16Z)/16:1(9Z)); catalyst: 1-acyl-sn-glycerol-3-phosphate acyltransferase alpha (AGPAT1)
4. PA(22:4(7Z,10Z,13Z,16Z)/16:1(9Z)) + Water => DG(22:4(7Z,10Z,13Z,16Z)/16:1(9Z)/0:0) + Phosphate; catalyst: Phosphatidate phosphatase LPIN1 (LPIN1)
5. Clupanodonoyl-CoA + DG(22:4(7Z,10Z,13Z,16Z)/16:1(9Z)/0:0) => Coenzyme A + TG(22:4(7Z,10Z,13Z,16Z)/16:1(9Z)/22:5(7Z,10Z,13Z,16Z,19Z)); catalyst: Diacylglycerol O-acyltransferase 1 (DGAT1)

## Linked pathways
Glycolysis via Dihydroxyacetone phosphate

## Proteins
Glycerol-3-phosphate acyltransferase 1, mitochondrial (GPAM, Q9HCL2); Glycerol-3-phosphate dehydrogenase [NAD(+)], cytoplasmic (GPD1, P21695); 1-acyl-sn-glycerol-3-phosphate acyltransferase alpha (AGPAT1, Q99943); Diacylglycerol O-acyltransferase 1 (DGAT1, O75907); Phosphatidate phosphatase LPIN1 (LPIN1, Q14693)

## Metabolites
Adrenoyl-CoA; Clupanodonoyl-CoA; Coenzyme A; DG(22:4(7Z,10Z,13Z,16Z)/16:1(9Z)/0:0); Dihydroxyacetone phosphate; Glycerol 3-phosphate; Hydrogen Ion; LPA(22:4(7Z,10Z,13Z,16Z)/0:0); NAD; NADH; PA(22:4(7Z,10Z,13Z,16Z)/16:1(9Z)); Palmitoleyl-CoA; Phosphate; TG(22:4(7Z,10Z,13Z,16Z)/16:1(9Z)/22:5(7Z,10Z,13Z,16Z,19Z)); Water

## Description
A triglyceride (TG, triacylglycerol, TAG, or triacylglyceride) is an ester derived from glycerol and three fatty acids. Triglycerides are the main constituents of body fat in humans and other animals, as well as vegetable fat. They are also present in the blood to enable the bidirectional transference of adipose fat and blood glucose from the liver, and are a major component of human skin oils. (Wikipedia) De novo biosynthesis of triglycerides is also known as the phosphatidic acid pathway, and it is mainly associated with the liver and adipose tissue. All membrane-localized enzymes are coloured dark green in the image. First, dihydroxyacetone phosphate (or glycerone phosphate) from glycolysis is used by the cytosolic enzyme glycerol-3-phosphate dehydrogenase [NAD(+)] to synthesize sn-glycerol 3-phosphate. Second, the mitochondrial outer membrane enzyme glycerol-3-phosphate acyltransferase esterifies an acyl-group to the sn-1 position of sn-glycerol 3-phosphate to form 1-acyl-sn-glycerol 3-phosphate (lysophosphatidic acid or LPA). The next three steps are localized to the endoplasmic reticulum membrane. The enzyme 1-acyl-sn-glycerol-3-phosphate acyltransferase converts LPA into phosphatidic acid (1,2-diacyl-sn-glycerol 3-phosphate) by esterifying an acyl-group to the sn-2 position of the glycerol backbone. Next, magnesium-dependent phosphatidate phosphatase catalyzes the conversion of phosphatidic acid into diacylglycerol. Last, the enzyme diacylglycerol O-acyltransferase synthesizes triacylglycerol from diacylglycerol and a fatty acyl-CoA.

## References
PMID 18238778, PMID 21873652, PMID 16214399, PMID 8944226, PMID 24549054, PMID 7772607, PMID 14702039, PMID 17974005